AGORA2 Helicobacter pylori Hp H 45: genome-scale metabolic model of Helicobacter pylori Hp H 45 (version 2.01)
AGORA2 reconstructs the metabolism of human-associated microbes: drafts from KBase/ModelSEED refined with the DEMETER pipeline (Heinken et al. 2023, PMID 36658342).

The model has 1274 reactions, 1316 metabolites and 620 genes. Metabolites by compartment: cytoplasm 1098, extracellular 109, periplasm 109.
Reactions are grouped by the subsystem they have in other AGORA2 strains.

Subsystems (reactions, genes):
- Transport, periplasmatic: 209, 0
- Glycerophospholipid metabolism: 145, 32
- Exchange/demand reaction: 124, 105
- Fatty acid synthesis: 99, 6
- Nucleotide interconversion: 52, 33
- Cell wall biosynthesis: 35, 26
- Lipopolysaccharide biosynthesis: 31, 21
- Folate metabolism: 25, 20
- Arginine and proline metabolism: 24, 32
- Glycolysis/gluconeogenesis: 21, 20
- Ubiquinone and other terpenoid-quinone biosynthesis: 19, 8
- Pentose phosphate pathway: 19, 16
- Peptide metabolism: 18, 2
- Xenobiotics metabolism: 18, 9
- Valine, leucine, and isoleucine metabolism: 15, 8
- Citric acid cycle: 15, 16
- Glycine, serine, alanine, and threonine metabolism: 15, 16
- NAD metabolism: 15, 13
- Terpenoid backbone biosynthesis: 14, 9
- Lysine metabolism: 13, 17
- Tryptophan metabolism: 13, 20
- Methionine and cysteine metabolism: 13, 13
- Flavonoid, isoflavonoid, and polyphenol metabolism: 13, 8
- Vitamin B6 metabolism: 12, 13
- CoA synthesis: 11, 10
- Purine synthesis: 11, 6
- Miscellaneous: 11, 20
- Vitamin B2 metabolism: 11, 10
- Purine catabolism: 10, 11
- Vitamin B12 metabolism: 10, 1
- Alanine and aspartate metabolism: 10, 10
- Phenylalanine metabolism: 10, 12
- Fatty acid oxidation: 9, 5
- Pyrimidine synthesis: 9, 12
- Glutathione metabolism: 8, 5
- Pyruvate metabolism: 8, 13
- Aminosugar metabolism: 8, 11
- Biotin metabolism: 8, 8
- Heme synthesis: 8, 8
- Fructose and mannose metabolism: 8, 10
- Pyrimidine catabolism: 7, 6
- Respiration: 7, 7
- Glutamate metabolism: 7, 8
- Thiamine metabolism: 7, 12
- Tyrosine metabolism: 6, 6
- Pentose and glucuronate interconversions: 6, 7
- Propanoate metabolism: 5, 7
- Urea cycle: 5, 7
- Sulfur metabolism: 4, 7
- Nucleotide sugar metabolism: 4, 2
- Phenylpropanoid biosynthesis: 4, 2
- Drug metabolism: 4, 1
- Galactose metabolism: 4, 8
- Cholesterol metabolism: 4, 3
- O-glycan degradation: 4, 1
- Unassigned: 4, 3
- Beta-alanine metabolism: 3, 4
- N-glycan degradation: 3, 3
- Bile acid metabolism: 3, 1
- Tetrahydrobiopterin metabolism: 3, 3
- Methane metabolism: 3, 2
- Inositol phosphate metabolism: 3, 4
- ROS detoxification: 3, 7
- Ascorbate and aldarate metabolism: 2, 3
- Zeatin biosynthesis: 2, 2
- Aminobenzoate degradation: 2, 2
- Nucleotide salvage pathway: 2, 3
- Atrazine degradation: 2, 2
- Oxidative phosphorylation: 2, 3
- Squalene and cholesterol synthesis: 2, 3
- tRNA Charging: 2, 3
- Glyoxylate and dicarboxylate metabolism: 2, 1
- Selenoamino acid metabolism: 2, 2
- Histidine metabolism: 2, 3
- Taurine and hypotaurine metabolism: 2, 4
- Limonene and pinene degradation: 2, 2
- Vitamin A metabolism: 2, 2
- Benzoate degradation: 1, 1
- Butanoate metabolism: 1, 1
- Carbon fixation pathways in prokaryotes: 1, 2
- Plant polysaccharide degradation: 1, 1
- Transport, extracellular: 1, 0
- C5-branched dibasic acid metabolism: 1, 2
- Geraniol degradation: 1, 2
- Sphingolipid metabolism: 1, 2
- Histone phosphorylation: 1, 2
- Naphthalene degradation: 1, 1
- Cyanoamino acid metabolism: 1, 2
- Starch and sucrose metabolism: 1, 1
- Isoquinoline alkaloid biosynthesis: 1, 1
- Others: 1, 2
- Bile acid synthesis: 1, 1
- Reactions with no subsystem: 1, 0